Organism: Mus musculus
Category: Metabolic
Propagated by homology from PW041184

## Summary
A triglyceride (TG, triacylglycerol, TAG, or triacylglyceride) is an ester derived from glycerol and three fatty acids. Triglycerides are the main constituents of body fat in humans and other animals, as well as vegetable fat. They are also present in the blood to enable the bidirectional transference of adipose fat and blood glucose from the liver, and are a major component of human skin oils. (Wikipedia) De novo biosynthesis of triglycerides is also known as the phosphatidic acid pathway, and it is mainly associated with the liver and adipose tissue. All membrane-localized enzymes are coloured dark green in the image. First, dihydroxyacetone phosphate (or glycerone phosphate) from glycolysis is used by the cytosolic enzyme glycerol-3-phosphate dehydrogenase [NAD(+)] to synthesize sn-glycerol 3-phosphate. Second, the mitochondrial outer membrane enzyme glycerol-3-phosphate acyltransferase esterifies an acyl-group to the sn-1 position of sn-glycerol 3-phosphate to form 1-acyl-sn-glycerol 3-phosphate (lysophosphatidic acid or LPA). The next three steps are localized to the endoplasmic reticulum membrane. The enzyme 1-acyl-sn-glycerol-3-phosphate acyltransferase converts LPA into phosphatidic acid (1,2-diacyl-sn-glycerol 3-phosphate) by esterifying an acyl-group to the sn-2 position of the glycerol backbone. Next, magnesium-dependent phosphatidate phosphatase catalyzes the conversion of phosphatidic acid into diacylglycerol. Last, the enzyme diacylglycerol O-acyltransferase synthesizes triacylglycerol from diacylglycerol and a fatty acyl-CoA.

## Proteins
Glycerol-3-phosphate dehydrogenase [NAD(+)], cytoplasmic (Gpd1, P13707)

## Metabolites
Anteisoheptadecanoyl-CoA; Coenzyme A; DG(i-20:0/a-17:0/0:0); Dihydroxyacetone phosphate; Glycerol 3-phosphate; Hydrogen Ion; Isoeicosanoyl-CoA; LysoPA(i-20:0/0:0); NAD; NADH; Nonadecanoyl-CoA; PA(i-20:0/a-17:0); Phosphate; TG(i-20:0/a-17:0/19:0); Water

## Reactions among these elements
1. Dihydroxyacetone phosphate + NADH => Glycerol 3-phosphate + NAD; catalysed by Glycerol-3-phosphate dehydrogenase [NAD(+)], cytoplasmic (Gpd1)
2. Isoeicosanoyl-CoA + Glycerol 3-phosphate => Coenzyme A + LysoPA(i-20:0/0:0); catalysed by Glycerol-3-phosphate acyltransferase (Gpam)
3. LysoPA(i-20:0/0:0) + Anteisoheptadecanoyl-CoA => Coenzyme A + PA(i-20:0/a-17:0); catalysed by 1-Acyl-sn-glycerol-3-phosphate acyltransferase (Agpat2)
4. PA(i-20:0/a-17:0) + Water => DG(i-20:0/a-17:0/0:0) + Phosphate; catalysed by Phosphatidate phosphatase (Lpin1)
5. DG(i-20:0/a-17:0/0:0) + Nonadecanoyl-CoA => TG(i-20:0/a-17:0/19:0) + Coenzyme A; catalysed by Diacylglycerol O-acyltransferase

Pathway: De Novo Triacylglycerol Biosynthesis TG(i-20:0/a-17:0/19:0) (PW149422)